One subsystem of Path2Models BMID000000140646, a genome-scale metabolic model of Erwinia amylovora (strain ATCC 49946 / CCPPB 0273 / Ea273 / 27-3): 28 reactions and 51 genes.
The model assigns no subsystems; reactions are grouped by the KEGG pathway of their KEGG reaction, so a group may be only a fragment of its pathway. Arrows are two-way because the pipeline did not curate directions.

1. Succinate:CoA ligase (ADP-forming), EC 6.2.1.4, 6.2.1.5
   ADP + phosphate + succinyl-CoA(5-) <-> CoA + succinate(2-) + ATP  (intracellular)
   Genes: EAM_1174 or EAM_1175
   KEGG R00405

2. Succinate:(acceptor) oxidoreductase, EC 1.3.5.1, 1.3.99.1
   H(+) + succinate(2-) + FAD <-> H(+) + FADH2 + fumarate(2-)  (intracellular)
   Genes: EAM_1168 or EAM_1169 or EAM_1170 or EAM_1171 or EAM_1539
   KEGG R00408

3. (S)-malate hydro-lyase (fumarate-forming), EC 4.2.1.2
   H2O + fumarate(2-) <-> (S)-malate  (intracellular)
   Genes: EAM_1537 or EAM_1705 or MetaCyc_GJAV_1768_MONOMER
   KEGG R01082

4. (S)-malate:NAD+ oxidoreductase, EC 1.1.1.299, 1.1.1.37, 1.1.1.38
   H(+) + NADH(2-) + oxaloacetate <-> NAD(+) + (S)-malate  (intracellular)
   Genes: EAM_3121
   KEGG R00342

5. succinyl-CoA:malate CoA-transferase, EC 2.8.3.-
   succinyl-CoA(5-) + (S)-malate <-> (S)-malyl-CoA + succinate(2-)  (intracellular)
   Genes: EAM_1174 or EAM_1175
   KEGG R00406

6. (3S)-3-carboxy-3-hydroxypropanoyl-CoA glyoxylate-lyase (acetyl-CoA-forming), EC 4.1.3.24
   acetyl-CoA(4-) + glyoxylate <-> (S)-malyl-CoA  (intracellular)
   KEGG R00473

7. (S)-3-Hydroxybutanoyl-CoA:NAD+ oxidoreductase, EC 1.1.1.157, 1.1.1.211, 1.1.1.35
   H(+) + NADH(2-) + acetoacetyl-CoA(4-) <-> (S)-3-hydroxybutanoyl-CoA(4-) + NAD(+)  (intracellular)
   Genes: EAM_0213 or EAM_2346
   KEGG R01975

8. (S)-3-Hydroxybutanoyl-CoA hydro-lyase, EC 4.2.1.-, 4.2.1.116, 4.2.1.17, 4.2.1.55
   H2O + crotonoyl-CoA(4-) <-> (S)-3-hydroxybutanoyl-CoA(4-)  (intracellular)
   Genes: EAM_0213 or EAM_2346 or MetaCyc_GJAV_795_MONOMER
   KEGG R03026

9. 5-methyltetrahydrofolate:NAD+ oxidoreductase, EC 1.5.1.20
   H(+) + NADH(2-) + (6R)-5,10-methylenetetrahydrofolate <-> 5-methyltetrahydrofolate(2-) + NAD(+)  (intracellular)
   Genes: EAM_0135 or MetaCyc_GJAV_140_MONOMER
   KEGG R07168

10. isocitrate hydro-lyase (cis-aconitate-forming), EC 4.2.1.3
   H2O + cis-aconitate(3-) <-> isocitrate(3-)  (intracellular)
   Genes: EAM_0772 or EAM_1866
   KEGG R01900

11. Isocitrate:NADP+ oxidoreductase (decarboxylating), EC 1.1.1.42
   CO(2) + 2-oxoglutarate + NADPH <-> NADP(+) + isocitrate(3-)  (intracellular)
   Genes: EAM_1520
   KEGG R00267

12. 3-hydroxypropionate:NADP+ oxidoreductase, EC 1.1.1.-, 1.1.1.298
   H(+) + 3-oxopropanoate + NADPH <-> NADP(+) + 3-hydroxypropanoate  (intracellular)
   Genes: EAM_1715
   KEGG R09289

13. 3-oxopropanoate:NADP+ oxidoreductase (CoA-malonylating), EC 1.2.1.-, 1.2.1.18, 1.2.1.75
   H(+) + malonyl-CoA(5-) + NADPH <-> CoA + 3-oxopropanoate + NADP(+)  (intracellular)
   Genes: EAM_3309
   KEGG R00740

14. 5,10-methylenetetrahydrofolate:NADP+ oxidoreductase, EC 1.5.1.5
   (6R)-5,10-methylenetetrahydrofolate + NADP(+) <-> (6R)-5,10-methenyltetrahydrofolate + NADPH  (intracellular)
   Genes: EAM_1066 or MetaCyc_GJAV_1110_MONOMER
   KEGG R01220

15. 5,10-Methenyltetrahydrofolate 5-hydrolase (decyclizing), EC 3.5.4.9, 6.3.4.3
   H2O + (6R)-5,10-methenyltetrahydrofolate <-> H(+) + 10-formyltetrahydrofolate(2-)  (intracellular)
   Genes: EAM_1066 or MetaCyc_GJAV_1110_MONOMER
   KEGG R01655

16. Formate:tetrahydrofolate ligase (ADP-forming), EC 3.5.4.9, 6.3.4.3
   ATP + formate + (6S)-5,6,7,8-tetrahydrofolate <-> 10-formyltetrahydrofolate(2-) + ADP + phosphate  (intracellular)
   Genes: EAM_0249 or EAM_1994 or EAM_2442 or MetaCyc_GJAV_1110_MONOMER
   KEGG R00943

17. citrate hydro-lyase (cis-aconitate-forming), EC 4.2.1.3, 4.2.1.4
   H2O + cis-aconitate(3-) <-> citrate  (intracellular)
   Genes: EAM_0772 or EAM_1866 or MetaCyc_GJAV_809_MONOMER or MetaCyc_GJAV_1929_MONOMER
   KEGG R01325

18. acetyl-CoA:oxaloacetate C-acetyltransferase [(pro-S)-carboxymethyl-forming, ADP-phosphorylating], EC 2.3.3.8, 4.1.3.6
   CoA + citrate + ATP <-> acetyl-CoA(4-) + oxaloacetate + ADP + phosphate  (intracellular)
   Genes: EAM_1167
   KEGG R00352

19. Acetate:CoA ligase (AMP-forming), EC 6.2.1.1
   diphosphate(3-) + AMP + acetyl-CoA(4-) <-> CoA + acetate + ATP  (intracellular)
   Genes: EAM_0327 or MetaCyc_GJAV_356_MONOMER
   KEGG R00235

20. ATP:acetate phosphotransferase, EC 2.7.2.1, 2.7.2.15
   acetyl phosphate(2-) + ADP <-> acetate + ATP  (intracellular)
   Genes: EAM_2301 or MetaCyc_GJAV_2371_MONOMER
   KEGG R00315

21. Acetyl-CoA:acetyl-CoA C-acetyltransferase, EC 2.3.1.16, 2.3.1.9
   CoA + acetoacetyl-CoA(4-) <-> 2 acetyl-CoA(4-)  (intracellular)
   Genes: EAM_0757
   KEGG R00238

22. acetyl-CoA:phosphate acetyltransferase, EC 2.3.1.8
   CoA + acetyl phosphate(2-) <-> acetyl-CoA(4-) + phosphate  (intracellular)
   Genes: EAM_2302 or MetaCyc_GJAV_2372_MONOMER
   KEGG R00230

23. Acetyl-CoA:carbon-dioxide ligase (ADP-forming), EC 6.4.1.2
   H(+) + malonyl-CoA(5-) + ADP + phosphate <-> acetyl-CoA(4-) + ATP + bicarbonate  (intracellular)
   Genes: EAM_0835 or EAM_2323 or EAM_3141 or EAM_3142
   KEGG R00742

24. pyruvate:ferredoxin 2-oxidoreductase (CoA-acetylating), EC 1.2.7.-, 1.2.7.1
   H(+) + CO(2) + reduced ferredoxin + acetyl-CoA(4-) <-> CoA + oxidized ferredoxin + pyruvate  (intracellular)
   Genes: EAM_0747 or EAM_0748 or EAM_0749
   KEGG R01196

25. 2-oxoglutarate:ferredoxin oxidoreductase (decarboxylating), EC 1.2.7.3
   2 H(+) + CO(2) + 2 reduced ferredoxin + succinyl-CoA(5-) <-> CoA + 2 oxidized ferredoxin + 2-oxoglutarate  (intracellular)
   Genes: EAM_0749 or EAM_1172 or EAM_1173
   KEGG R01197

26. ATP:pyruvate,water phosphotransferase, EC 2.7.9.2
   H2O + pyruvate + ATP <-> 2 H(+) + AMP + phosphoenolpyruvate + phosphate  (intracellular)
   Genes: EAM_1646 or EAM_1657 or EAM_1996 or MetaCyc_GJAV_1707_MONOMER
   KEGG R00199

27. phosphate:oxaloacetate carboxy-lyase (adding phosphate;phosphoenolpyruvate-forming), EC 4.1.1.31
   H(+) + oxaloacetate + phosphate <-> CO(2) + H2O + phosphoenolpyruvate  (intracellular)
   Genes: EAM_0136 or EAM_3251
   KEGG R00345

28. 3-Hydroxypropionyl-CoA hydro-lyase, EC 4.2.1.116, 4.2.1.17
   H2O + acryloyl-CoA(4-) <-> 3-hydroxypropanoyl-CoA(4-)  (intracellular)
   Genes: EAM_0213 or EAM_2346
   KEGG R03045

Genes: EAM_0327, MetaCyc_GJAV_356_MONOMER, EAM_1174, EAM_1175, EAM_1537, EAM_1705, MetaCyc_GJAV_1768_MONOMER, EAM_0772, EAM_1866, MetaCyc_GJAV_809_MONOMER, MetaCyc_GJAV_1929_MONOMER, EAM_3121, EAM_0213, EAM_2346, MetaCyc_GJAV_795_MONOMER, EAM_0757, EAM_1715, EAM_2302, MetaCyc_GJAV_2372_MONOMER, EAM_2301, MetaCyc_GJAV_2371_MONOMER, EAM_1520, EAM_0136, EAM_3251, EAM_1646, EAM_1657, EAM_1996, MetaCyc_GJAV_1707_MONOMER, EAM_0835, EAM_2323, EAM_3141, EAM_3142, EAM_3309, EAM_1168, EAM_1169, EAM_1170, EAM_1171, EAM_1539, EAM_0135, MetaCyc_GJAV_140_MONOMER, EAM_1066, MetaCyc_GJAV_1110_MONOMER, EAM_0249, EAM_1994, EAM_2442, EAM_0747, EAM_0748, EAM_0749, EAM_1167, EAM_1172, EAM_1173

Subsystem: Carbon fixation pathways in prokaryotes